Path2Models BMID000000142022: Starch and sucrose metabolism
Organism: Methylacidiphilum infernorum (isolate V4)
22 reactions and 26 genes.
The model assigns no subsystems; reactions are grouped by the KEGG pathway of their KEGG reaction, so a group may be only a fragment of its pathway. Arrows are two-way because the pipeline did not curate directions.

- beta-D-fructofuranose 6-phosphate(2-) ⇌ alpha-D-glucose 6-phosphate(2-) in the intracellular. alpha-D-Glucose 6-phosphate ketol-isomerase (EC 5.3.1.9), encoded by Minf_1017 or MetaCyc_GJEI_1039_MONOMER.
- alpha-D-glucose 6-phosphate(2-) ⇌ alpha-D-glucose 1-phosphate(2-) in the intracellular. alpha-D-Glucose 1-phosphate 1,6-phosphomutase (EC 5.4.2.10, 5.4.2.2, 5.4.2.5, 5.4.2.6, 5.4.2.8), encoded by Minf_2127 or MetaCyc_GJEI_2170_MONOMER.
- H(+) + diphosphate(3-) + CDP-D-glucose(2-) ⇌ H(+) + CTP(3-) + alpha-D-glucose 1-phosphate(2-) in the intracellular. CTP:alpha-D-glucose-1-phosphate cytidylyltransferase (EC 2.7.7.33), encoded by Minf_0499.
- H(+) + ATP + alpha-D-glucose 1-phosphate(2-) ⇌ diphosphate(3-) + ADP-D-glucose in the intracellular. ATP:alpha-D-glucose-1-phosphate adenylyltransferase (EC 2.7.7.27), encoded by Minf_0180 or MetaCyc_GJEI_185_MONOMER.
- linear maltodextrin + ADP ⇌ ADP-D-glucose + linear maltodextrin in the intracellular. ADP-glucose:1,4-alpha-D-glucan 4-alpha-D-glucosyltransferase (EC 2.4.1.21), encoded by Minf_1756 or Minf_2355.
- linear maltodextrin ⇌ starch in the intracellular. 1,4-alpha-D-Glucan:1,4-alpha-D-glucan 6-alpha-D-(1,4-alpha-D-glucano)-transferase (EC 2.4.1.18), encoded by Minf_1024.
- starch ⇌ starch + H2O in the intracellular. 1,4-alpha-D-Glucan glucanohydrolase (EC 3.2.1.1), encoded by Minf_1021.
- linear maltodextrin + alpha-D-glucose 1-phosphate(2-) ⇌ starch + phosphate in the intracellular. 1,4-alpha-D-Glucan:orthophosphate alpha-D-glucosyltransferase (EC 2.4.1.1), encoded by Minf_0255 or Minf_0658 or Minf_0791.
- alpha,alpha-trehalose ⇌ starch in the intracellular. R09995, encoded by Minf_0536 or Minf_1019 or Minf_1020.
- maltose ⇌ D-glucopyranose + linear maltodextrin in the intracellular. 1,4-alpha-D-Glucan:1,4-alpha-D-glucan 4-alpha-D-glycosyltransferase (EC 2.4.1.25), encoded by Minf_0942.
- linear maltodextrin + phosphate ⇌ alpha-maltose 1-phosphate + linear maltodextrin in the intracellular. alpha-maltose 1-phosphate:(1->4)-alpha-D-glucan 4-alpha-D-maltosyltransferase (EC 2.4.99.16), encoded by Minf_1992.
- H(+) + alpha,alpha-trehalose + ADP ⇌ D-glucopyranose + ADP-D-glucose in the intracellular. ADP-glucose: D-glucose 1-alpha-D-glucosyltransferase (EC 2.4.1.245), encoded by MetaCyc_GJEI_1043_MONOMER.
- H(+) + alpha-D-glucose 6-phosphate(2-) + ADP ⇌ ATP + alpha-D-glucose in the intracellular. ATP:alpha-D-glucose 6-phosphotransferase (EC 2.7.1.1, 2.7.1.2), encoded by Minf_2003.
- H2O + D-glucoside ⇌ a primary alcohol + alpha-D-glucose in the intracellular. D-Glucoside glucohydrolase (EC 3.2.1.21), encoded by Minf_0174.
- maltose + H2O ⇌ 2 alpha-D-glucose in the intracellular. maltose glucohydrolase (EC 3.2.1.20), encoded by Minf_0942.
- H2O + alpha-D-glucose 6-phosphate(2-) ⇌ phosphate + alpha-D-glucose in the intracellular. alpha-D-Glucose 6-phosphate phosphohydrolase (EC 3.1.3.9), encoded by Minf_2003.
- H2O + UDP-D-glucose(2-) + 2 NAD(+) ⇌ 3 H(+) + 2 NADH(2-) + UDP-alpha-D-glucuronate(3-) in the intracellular. UDP-glucose:NAD+ 6-oxidoreductase (EC 1.1.1.22), encoded by Minf_0010 or MetaCyc_GJEI_10_MONOMER.
- UDP-alpha-D-galacturonate ⇌ UDP-alpha-D-glucuronate(3-) in the intracellular. UDP-glucuronate 4-epimerase (EC 5.1.3.6), encoded by Minf_0481.
- alpha,alpha-trehalose ⇌ maltose in the intracellular. Maltose alpha-D-glucosylmutase (EC 5.4.99.16, 5.4.99.6), encoded by Minf_1021.
- H2O + Cellulose ⇌ beta-D-glucose + Cellulose in the intracellular. 1,4-beta-D-Glucan glucohydrolase (EC 3.2.1.21), encoded by Minf_0174.
- H2O + cellobiose ⇌ 2 beta-D-glucose in the intracellular. cellobiose glucohydrolase (EC 3.2.1.21), encoded by Minf_0174.
- H2O + Cellulose ⇌ cellobiose + Cellulose in the intracellular. 1,4-(1,3;1,4)-beta-D-Glucan 4-glucanohydrolase (EC 3.2.1.4, 3.2.1.91), encoded by Minf_1835.

Genes: Minf_1017, MetaCyc_GJEI_1039_MONOMER, Minf_2127, MetaCyc_GJEI_2170_MONOMER, Minf_2003, Minf_0010, MetaCyc_GJEI_10_MONOMER, Minf_0174, Minf_1835, Minf_0499, Minf_0481, Minf_0180, MetaCyc_GJEI_185_MONOMER, Minf_1024, Minf_1021, Minf_0255, Minf_0658, Minf_0791, Minf_0942, Minf_1756, Minf_2355, Minf_1992, Minf_0536, Minf_1019, Minf_1020, MetaCyc_GJEI_1043_MONOMER